SRR9274983.asm1 (Gibbons-Lab/2021_microbiome_course_data): Redox Metabolism
Organism: an organism or community that the file does not name
5 reactions and 5 genes.
The model file names no subsystems; reactions are grouped by the subsystem or pathway that their identifiers have in BiGG, VMH, KEGG or MetaCyc, so a group may be only a fragment of its pathway.

- Formaldehyde + H2O + NAD+ → Formate + 2 H+ + NADH in the cytosol. Aldehyde dehydrogenase  formaldehyde  NAD (EC 1.2.1.46), encoded by k141_126_5 or k141_149_28 or k141_81_26.
- ATP + CoA + Formate ⇌ AMP + Formyl-CoA(4-) + Diphosphate in the cytosol. FORMCOAL, no gene assigned.
- Formyl-CoA(4-) + H2O → CoA + Formate + H+ in the cytosol. Formyl coa hydrolase (EC 3.1.2.10), encoded by k141_173_40.
- Carboxymycobactin T (R=8 carbon, final carbon is carboxyl group) [cytosol] + Iron (Fe3+) [extracellular space] → Iron(III) chelated carboxymycobactin T (R=8 carbon, final carbon is carboxyl group) [cytosol]. CMCBTFL, encoded by k141_163_13.
- Iron(III) chelated carboxymycobactin T (R=8 carbon, final carbon is carboxyl group) → Carboxymycobactin T (R=8 carbon, final carbon is carboxyl group) + Iron (Fe3+) + H+ in the cytosol. CMCBTFU, encoded by k141_163_13.

Genes: k141_126_5, k141_149_28, k141_81_26, k141_163_13, k141_173_40